One subsystem of Nostoc-punctiforme (paromita98/RECONSTRUCTION-OF-GENOME-SCALE-METABOLIC-MODEL), a genome-scale metabolic model of Nostoc punctiforme: 26 reactions and 4 genes.

reaction | equation | compartment | EC | gene rule | PMID
Glycerol:NAD+ oxidoreductase | NAD + Glycerol ⇌ H+ + NADH + D-Glyceraldehyde | cytosol | 1.1.1.1 | NC_010628_1_2990710_2989949 or NC_010628_1_7714506_7713340 | -
Glycerol:NADP+ oxidoreductase | NADP + Glycerol ⇌ H+ + NADPH + D-Glyceraldehyde | cytosol | 1.1.1.2 | NC_010628_1_2990710_2989949 or NC_010628_1_686437_685427 | -
Xylitol:NADP+ oxidoreductase | NADP + Xylitol ⇌ H+ + NADPH + Xylose | cytosol | 1.1.1.21, 1.1.1.139 | NC_010628_1_2990710_2989949 | -
L-Arabitol:NAD+ 1-oxidoreductase | NAD + L-Lyxitol ⇌ H+ + NADH + L-Arabinose | cytosol | 1.1.1.21, 1.1.1.139 | NC_010628_1_2990710_2989949 | -
L-Arabitol:NADP+ 1-oxidoreductase | NADP + L-Lyxitol ⇌ H+ + NADPH + L-Arabinose | cytosol | 1.1.1.21, 1.1.1.139 | NC_010628_1_2990710_2989949 | -
D-Glucitol:NADP+ 1-oxidoreductase | NADP + Sorbitol ⇌ H+ + D-Glucose + NADPH | cytosol | 1.1.1.21, 1.1.1.139 | NC_010628_1_2990710_2989949 | -
Propane-1,2-diol:NAD+ 1-oxidoreductase | NADP + 1,2-Propanediol ⇌ H+ + NADPH + Lactaldehyde | cytosol | 1.1.1.55 | NC_010628_1_2990710_2989949 or NC_010628_1_686479_685433 | -
Lactaldehyde:NAD+ 1-oxidoreductase | NAD + Lactaldehyde ⇌ H+ + NADH + 2-Oxopropanal | cytosol | 1.1.1.21, 1.1.1.139 | NC_010628_1_2990710_2989949 | -
(R)-Lactaldehyde:NAD+ oxidoreductase | NAD + D-Lactaldehyde ⇌ H+ + NADH + 2-Oxopropanal | cytosol | 1.1.1.21, 1.1.1.139 | NC_010628_1_2990710_2989949 | -
Lactaldehyde:NAD+ 1-oxidoreductase | NAD + L-Lactaldehyde ⇌ H+ + NADH + 2-Oxopropanal | cytosol | 1.1.1.21, 1.1.1.139 | NC_010628_1_2990710_2989949 | -
Alditol:NAD+ 1-oxidoreductase | NAD + Alditol ⇌ H+ + NADH + Aldose | cytosol | 1.1.1.21, 1.1.1.139 | NC_010628_1_2990710_2989949 | -
Alditol:NADP+ 1-oxidoreductase | NADP + Alditol ⇌ H+ + NADPH + Aldose | cytosol | 1.1.1.21, 1.1.1.139 | NC_010628_1_2990710_2989949 | -
galactitol:NAD+ 1-oxidoreductase | H+ + NADH + Galactose ⇌ NAD + Dulcose | cytosol | 1.1.1.21, 1.1.1.139 | NC_010628_1_2990710_2989949 | -
galactitol:NADP+ 1-oxidoreductase | H+ + NADPH + Galactose ⇌ NADP + Dulcose | cytosol | 1.1.1.21, 1.1.1.139 | NC_010628_1_2990710_2989949 | -
galactitol:NAD+ 1-oxidoreductase | H+ + NADH + beta D-Galactose ⇌ NAD + Dulcose | cytosol | 1.1.1.21, 1.1.1.139 | NC_010628_1_2990710_2989949 | -
galactitol:NAD+ 1-oxidoreductase | H+ + NADH + alpha-D-Galactose ⇌ NAD + Dulcose | cytosol | 1.1.1.21, 1.1.1.139 | NC_010628_1_2990710_2989949 | -
galactitol:NADP+ 1-oxidoreductase | H+ + NADPH + beta D-Galactose ⇌ NADP + Dulcose | cytosol | 1.1.1.21, 1.1.1.139 | NC_010628_1_2990710_2989949 | -
galactitol:NADP+ 1-oxidoreductase | H+ + NADPH + alpha-D-Galactose ⇌ NADP + Dulcose | cytosol | 1.1.1.21, 1.1.1.139 | NC_010628_1_2990710_2989949 | -
xylitol:NADP+ oxidoreductase | NADP + Xylitol ⇌ H+ + NADPH + alpha-D-Xylose | cytosol | 1.1.1.21, 1.1.1.139 | NC_010628_1_2990710_2989949 | -
xylitol:NADP+ oxidoreductase | NADP + Xylitol ⇌ H+ + NADPH + beta-D-Xylose | cytosol | 1.1.1.21, 1.1.1.139 | NC_010628_1_2990710_2989949 | -
L-Arabitol:NAD+ 1-oxidoreductase | NAD + L-Lyxitol ⇌ H+ + NADH + beta-L-Arabinose | cytosol | 1.1.1.21, 1.1.1.139 | NC_010628_1_2990710_2989949 | -
L-Arabitol:NADP+ 1-oxidoreductase | NADP + L-Lyxitol ⇌ H+ + NADPH + beta-L-Arabinose | cytosol | 1.1.1.21, 1.1.1.139 | NC_010628_1_2990710_2989949 | -
L-Arabitol:NAD+ 1-oxidoreductase | NAD + L-Lyxitol ⇌ H+ + NADH + alpha-L-Arabinose | cytosol | 1.1.1.21, 1.1.1.139 | NC_010628_1_2990710_2989949 | -
L-Arabitol:NADP+ 1-oxidoreductase | NADP + L-Lyxitol ⇌ H+ + NADPH + alpha-L-Arabinose | cytosol | 1.1.1.21, 1.1.1.139 | NC_010628_1_2990710_2989949 | -
Propane-1,2-diol:NAD+ 1-oxidoreductase | NADP + (2S)-propane-1,2-diol ⇌ H+ + NADPH + L-Lactaldehyde | cytosol | 1.1.1.55 | NC_010628_1_2990710_2989949 or NC_010628_1_686479_685433 | -
Propane-1,2-diol:NAD+ 1-oxidoreductase | NADP + (R)-1,2-Propanediol ⇌ H+ + NADPH + D-Lactaldehyde | cytosol | 1.1.1.21, 1.1.1.139 | NC_010628_1_2990710_2989949 | -

Genes: NC_010628_1_2990710_2989949, NC_010628_1_7714506_7713340, NC_010628_1_686437_685427, NC_010628_1_686479_685433

Subsystem: D-galactose degradation IV